bg11-EX_photon_e:478.046-treatment_10h_45Context_Model (extrevaro/e-merlin): Lipopolysaccharide Biosynthesis / Recycling
Organism: an organism or community that the file does not name
5 reactions and 5 genes.
The model file names no subsystems; reactions are grouped by the subsystem or pathway that their identifiers have in BiGG, VMH, KEGG or MetaCyc, so a group may be only a fragment of its pathway.

1. UDP-N-acetylglucosamine acyltransferase (UAGAAT), EC 2.3.1.129
   (R)-3-Hydroxytetradecanoyl-[acyl-carrier protein] + UDP-N-acetyl-D-glucosamine ⇌ Acyl carrier protein + UDP-3-O-(3-hydroxytetradecanoyl)-N-acetylglucosamine  (cytosol)
   Genes: SGL_RS14465

2. UDP-3-O-acetylglucosamine deacetylase (UHGADA), EC 3.5.1.108
   H2O + UDP-3-O-(3-hydroxytetradecanoyl)-N-acetylglucosamine → Acetate + UDP-3-O-(3-hydroxytetradecanoyl)-D-glucosamine  (cytosol)
   Genes: SGL_RS04100

3. UDP-3-O-(3-hydroxymyristoyl)glucosamine acyltransferase (U23GAAT), EC 2.3.1.191
   (R)-3-Hydroxytetradecanoyl-[acyl-carrier protein] + UDP-3-O-(3-hydroxytetradecanoyl)-D-glucosamine → H+ + Acyl carrier protein + UDP-2,3-bis(3-hydroxytetradecanoyl)glucosamine  (cytosol)
   Genes: SGL_RS13060

4. Lipid A disaccaride synthase (LPADSS), EC 2.4.1.182
   2,3-Bis(3-hydroxytetradecanoyl)-beta-D-glucosaminyl 1-phosphate + UDP-2,3-bis(3-hydroxytetradecanoyl)glucosamine → H+ + UDP C9H11N2O12P2 + Lipid A Disaccharide  (cytosol)
   Genes: SGL_RS11120 and SGL_RS13445

5. UDP-sugar hydrolase (USHD), EC 3.6.1.54
   H2O + UDP-2,3-bis(3-hydroxytetradecanoyl)glucosamine → 2 H+ + UMP C9H11N2O9P + 2,3-Bis(3-hydroxytetradecanoyl)-beta-D-glucosaminyl 1-phosphate  (cytosol)